EMBL GEMs Rhizobium leguminosarum OV483: Cofactor and Prosthetic Group Biosynthesis
Organism: Rhizobium leguminosarum OV483
139 reactions and 119 genes.
The model file names no subsystems; reactions are grouped by the subsystem or pathway that their identifiers have in BiGG, VMH, KEGG or MetaCyc, so a group may be only a fragment of its pathway.

1. 4-amino-4-deoxychorismate synthase (ADCS), EC 2.6.1.85
   Chorismate + L-Glutamine => 4-amino-4-deoxychorismate + L-Glutamate  (cytosol)
   Genes: WP_037069442.1

2. 4-aminobenzoate synthase (ADCL), EC 4.1.3.38
   4-amino-4-deoxychorismate => 4-Aminobenzoate + H+ + Pyruvate  (cytosol)
   Genes: WP_037063984.1 or WP_037069442.1

3. Dihydropteroate synthase (DHPS2), EC 2.5.1.15
   4-Aminobenzoate + 6-hydroxymethyl-dihydropterin pyrophosphate => Dihydropteroate + Diphosphate  (cytosol)
   Genes: WP_037061266.1

4. Dihydrofolate synthase (DHFS), EC 6.3.2.17
   ATP + Dihydropteroate + L-Glutamate => ADP + 7,8-Dihydrofolate + H+ + Phosphate  (cytosol)
   Genes: WP_037061266.1 or WP_037064552.1

5. Dihydrofolate reductase (DHFR), EC 1.5.1.3
   7,8-Dihydrofolate + H+ + NADPH <=> NADP+ + 5,6,7,8-Tetrahydrofolate  (cytosol)
   Genes: WP_037062620.1 or WP_037066243.1

6. 1-deoxy-D-xylulose 5-phosphate synthase (DXPS), EC 2.2.1.7
   Glyceraldehyde 3-phosphate + H+ + Pyruvate => CO2 + 1-deoxy-D-xylulose 5-phosphate  (cytosol)
   Genes: WP_037059824.1

7. 1-deoxy-D-xylulose reductoisomerase (DXPRIi), EC 1.1.1.267
   1-deoxy-D-xylulose 5-phosphate + H+ + NADPH => 2-C-methyl-D-erythritol 4-phosphate + NADP+  (cytosol)
   Genes: WP_037068896.1

8. 2-C-methyl-D-erythritol 4-phosphate cytidylyltransferase (MEPCT), EC 2.7.7.60
   2-C-methyl-D-erythritol 4-phosphate + CTP + H+ => 4-(cytidine 5'-diphospho)-2-C-methyl-D-erythritol + Diphosphate  (cytosol)

9. 4-(cytidine 5'-diphospho)-2-C-methyl-D-erythritol kinase (CDPMEK), EC 2.7.1.148
   4-(cytidine 5'-diphospho)-2-C-methyl-D-erythritol + ATP => 2-phospho-4-(cytidine 5'-diphospho)-2-C-methyl-D-erythritol + ADP + H+  (cytosol)
   Genes: WP_037059765.1

10. 2-C-methyl-D-erythritol 2,4-cyclodiphosphate synthase (MECDPS), EC 4.6.1.12
   2-phospho-4-(cytidine 5'-diphospho)-2-C-methyl-D-erythritol => 2-C-methyl-D-erythritol 2,4-cyclodiphosphate + CMP  (cytosol)
   Genes: WP_037061537.1

11. 2C-methyl-D-erythritol 2,4 cyclodiphosphate dehydratase (MECDPDH2)
   2-C-methyl-D-erythritol 2,4-cyclodiphosphate + NADH => 1-hydroxy-2-methyl-2-(E)-butenyl 4-diphosphate + H2O + NAD+  (cytosol)
   Genes: WP_037058980.1 or WP_037064122.1

12. 1-hydroxy-2-methyl-2-(E)-butenyl 4-diphosphate reductase (dmpp) (DMPPS), EC 1.17.1.2
   H+ + 1-hydroxy-2-methyl-2-(E)-butenyl 4-diphosphate + NADH => Dimethylallyl diphosphate + H2O + NAD+  (cytosol)
   Genes: WP_037059883.1 or WP_037062884.1

13. Dimethylallyltranstransferase (DMATT), EC 2.5.1.1
   Dimethylallyl diphosphate + Isopentenyl diphosphate => Geranyl diphosphate + Diphosphate  (cytosol)
   Genes: WP_037058983.1 or WP_037059770.1

14. Geranyltranstransferase (GRTT), EC 2.5.1.10
   Geranyl diphosphate + Isopentenyl diphosphate => Farnesyl diphosphate + Diphosphate  (cytosol)
   Genes: WP_037058983.1 or WP_037059770.1

15. Heme O synthase (HEMEOS), EC 2.5.1.-
   Farnesyl diphosphate + H2O + Protoheme => Heme O + Diphosphate  (cytosol)
   Genes: WP_037059867.1

16. Octaprenyl pyrophosphate synthase (OCTDPS), EC 2.5.1.90
   Farnesyl diphosphate + 5 Isopentenyl diphosphate => All-trans-Octaprenyl diphosphate + 5 Diphosphate  (cytosol)
   Genes: WP_037059770.1

17. 1,4-dihydroxy-2-naphthoate octaprenyltransferase (DHNAOT)
   1,4-Dihydroxy-2-naphthoate + All-trans-Octaprenyl diphosphate => 2-Demethylmenaquinone 8 + CO2 + H+ + Diphosphate  (cytosol)

18. S-adenosylmethione:2-demethylmenaquinone methyltransferase (AMMQT8_2)
   2-Demethylmenaquinone 8 + S-Adenosyl-L-methionine => S-Adenosyl-L-homocysteine + H+ + Menaquinone 8  (cytosol)
   Genes: WP_037065620.1 or WP_080725563.1

19. Hydroxybenzoate octaprenyltransferase (HBZOPT), EC 2.5.1.39
   4-Hydroxybenzoate + All-trans-Octaprenyl diphosphate => 3-Octaprenyl-4-hydroxybenzoate + Diphosphate  (cytosol)
   Genes: WP_037059804.1

20. Octaprenyl-hydroxybenzoate decarboxylase (OPHBDC), EC 4.1.1.98
   3-Octaprenyl-4-hydroxybenzoate + H+ => 2-Octaprenylphenol + CO2  (cytosol)

21. 2-Octaprenylphenol hydroxylase (OPHHX)
   2-Octaprenylphenol + 0.5 O2 => 2-Octaprenyl-6-hydroxyphenol  (cytosol)
   Genes: WP_037065616.1

22. Undecaprenyl diphosphate synthase (UDCPDPS), EC 2.5.1, 2.5.1.31, 2.5.1.
   Farnesyl diphosphate + 8 Isopentenyl diphosphate => 8 Diphosphate + Undecaprenyl diphosphate  (cytosol)
   Genes: WP_037061765.1

23. 1-hydroxy-2-methyl-2-(E)-butenyl 4-diphosphate reductase (ipdp) (IPDPS), EC 1.17.1.2
   H+ + 1-hydroxy-2-methyl-2-(E)-butenyl 4-diphosphate + NADH => H2O + Isopentenyl diphosphate + NAD+  (cytosol)
   Genes: WP_037059883.1 or WP_037062884.1

24. Pyridoxine 5'-phosphate synthase (PDX5PS)
   1-deoxy-D-xylulose 5-phosphate + NAD+ + O-Phospho-4-hydroxy-L-threonine => CO2 + H+ + 2 H2O + NADH + Pyridoxine 5'-phosphate + Phosphate  (cytosol)

25. Pyridoxine 5'-phosphate oxidase (PDX5POi), EC 1.4.3.5
   O2 + Pyridoxine 5'-phosphate => Hydrogen peroxide + Pyridoxal 5'-phosphate  (cytosol)
   Genes: WP_037059848.1

26. D-alanine transaminase (ALATA_D2)
   D-Alanine + Pyridoxal 5'-phosphate => Pyridoxamine 5'-phosphate + Pyruvate  (cytosol)
   Genes: WP_037063722.1

27. Hypothetical enyme (HYPOE), EC 3.1.3.74
   H2O + Pyridoxamine 5'-phosphate => Phosphate + Pyridoxamine  (cytosol)

28. Pyridoxamine kinase (PYDAMK), EC 2.7.1.35
   ATP + Pyridoxamine => ADP + H+ + Pyridoxamine 5'-phosphate  (cytosol)
   Genes: WP_037064638.1

29. Pyridoxamine 5'-phosphate oxidase (PYAM5PO), EC 1.4.3.5
   H2O + O2 + Pyridoxamine 5'-phosphate => Hydrogen peroxide + Ammonium + Pyridoxal 5'-phosphate  (cytosol)
   Genes: WP_037059848.1

30. Alanine transaminase (ALATA_L2)
   L-Alanine + Pyridoxal 5'-phosphate => Pyridoxamine 5'-phosphate + Pyruvate  (cytosol)
   Genes: WP_037063722.1

31. Pyridoxal 5-phosphate phosphatase (PYDXPP), EC 3.1.3.74
   H2O + Pyridoxal 5'-phosphate => Phosphate + Pyridoxal  (cytosol)
   Genes: WP_037064638.1

32. Pyridoxal kinase (PYDXK), EC 2.7.1.35
   ATP + Pyridoxal => ADP + H+ + Pyridoxal 5'-phosphate  (cytosol)
   Genes: WP_037064638.1

33. Pyridoxine 5-phosphate phosphatase (PDXPP), EC 3.1.3.74
   H2O + Pyridoxine 5'-phosphate => Phosphate + Pyridoxine  (cytosol)
   Genes: WP_037064638.1

34. Pyridoxine kinase (PYDXNK), EC 2.7.1.35
   ATP + Pyridoxine => ADP + H+ + Pyridoxine 5'-phosphate  (cytosol)
   Genes: WP_037064638.1

35. Thiazole phosphate synthesis (THZPSN)
   ATP + L-Cysteine + 1-deoxy-D-xylulose 5-phosphate + L-Tyrosine => 4-Methyl-5-(2-phosphoethyl)-thiazole + L-Alanine + AMP + CO2 + H+ + H2O + Diphosphate + 4-Hydroxy-benzyl alcohol  (cytosol)
   Genes: WP_037059066.1 or WP_037059448.1

36. Thiamine-phosphate diphosphorylase (TMPPP), EC 2.5.1.3
   2-Methyl-4-amino-5-hydroxymethylpyrimidine diphosphate + 4-Methyl-5-(2-phosphoethyl)-thiazole + H+ => Diphosphate + Thiamin monophosphate  (cytosol)
   Genes: WP_037059065.1 or WP_037064812.1

37. Thiamine-phosphate kinase (TMPK), EC 2.7.4.16
   ATP + Thiamin monophosphate => ADP + Thiamine diphosphate  (cytosol)

38. Acidphosphatase (THMDP), EC 3.1.3.2
   2 H2O + Thiamine diphosphate => H+ + 2 Phosphate + Thiamin  (cytosol)

39. Gamma-glutamylcysteine synthetase (GLUCYS), EC 6.3.2.2
   ATP + L-Cysteine + L-Glutamate => ADP + Gamma-L-Glutamyl-L-cysteine + H+ + Phosphate  (cytosol)

40. Glutathione synthetase (GTHS), EC 6.3.2.3
   ATP + Gamma-L-Glutamyl-L-cysteine + Glycine => ADP + Reduced glutathione + H+ + Phosphate  (cytosol)
   Genes: WP_037065560.1

41. Formaldehyde glutathione ligase (spontaneous) (FALGTHLs), EC 4.4.1.22
   Formaldehyde + Reduced glutathione <=> Hydroxymethylglutathione  (cytosol)
   Genes: none (spontaneous)

42. Formaldehyde dehydrogenase (FALDH2), EC 1.1.1, 1.1.1.284
   Hydroxymethylglutathione + NAD+ <=> S-Formylglutathione + H+ + NADH  (cytosol)
   Genes: WP_037066314.1

43. S-Formylglutathione hydralase (SFGTHi), EC 3.1.2.12
   S-Formylglutathione + H2O => Formate + Reduced glutathione + H+  (cytosol)
   Genes: WP_037066321.1

44. Glutathione oxidoreductase (GTHOr), EC 1.8.1.7
   Oxidized glutathione + H+ + NADPH <=> 2 Reduced glutathione + NADP+  (cytosol)
   Genes: WP_037066291.1

45. Glutamyl-tRNA synthetase (GLUTRS), EC 6.1.1.24
   ATP + L-Glutamate + TRNA (Glu) => AMP + L-Glutamyl-tRNA(Glu) + Diphosphate  (cytosol)
   Genes: WP_037059319.1 or WP_037069763.1

46. Glutamyl-tRNA reductase (GLUTRR), EC 1.2.1.70
   L-Glutamyl-tRNA(Glu) + H+ + NADPH => L-Glutamate 1-semialdehyde + NADP+ + TRNA (Glu)  (cytosol)

47. Glutamate-1-semialdehyde aminotransferase (G1SAT), EC 5.4.3.8
   L-Glutamate 1-semialdehyde <=> 5-Amino-4-oxopentanoate  (cytosol)

48. Porphobilinogen synthase (PPBNGS), EC 4.2.1.24
   2 5-Amino-4-oxopentanoate => H+ + 2 H2O + Porphobilinogen  (cytosol)
   Genes: WP_037063729.1

49. Hydroxymethylbilane synthase (HMBS), EC 4.3.1.8
   H2O + 4 Porphobilinogen => Hydroxymethylbilane + 4 Ammonium  (cytosol)
   Genes: WP_080725648.1

50. Uroporphyrinogen-III synthase (UPP3S), EC 4.2.1.75
   Hydroxymethylbilane => H2O + Uroporphyrinogen III  (cytosol)
   Genes: WP_037061095.1

51. Uroporphyrinogen methyltransferase (UPP3MT), EC 2.1.1.107
   2 S-Adenosyl-L-methionine + Uroporphyrinogen III => 2 S-Adenosyl-L-homocysteine + Dihydrosirohydrochlorin + H+  (cytosol)
   Genes: WP_037061095.1 or WP_037069427.1

52. Sirohydrochlorin dehydrogenase (NAD) (SHCHD2), EC 1.3.1.76
   Dihydrosirohydrochlorin + NAD+ => H+ + NADH + Sirohydrochlorin  (cytosol)
   Genes: WP_037069427.1

53. Sirohydrochlorin ferrochelatase (SHCHF), EC 4.99.1.4
   Fe2+ + Sirohydrochlorin => 3 H+ + Siroheme  (cytosol)
   Genes: WP_037069427.1

54. Uroporphyrinogen decarboxylase (uroporphyrinogen III) (UPPDC1), EC 4.1.1.37
   4 H+ + Uroporphyrinogen III => 4 CO2 + Coproporphyrinogen III  (cytosol)
   Genes: WP_037064598.1

55. Coproporphyrinogen oxidase (O2 required) (CPPPGO), EC 1.3.3.3
   Coproporphyrinogen III + 2 H+ + O2 => 2 CO2 + 2 H2O + Protoporphyrinogen IX  (cytosol)
   Genes: WP_037058668.1

56. Protoporphyrinogen oxidase (aerobic) (PPPGO), EC 1.3.3.4
   1.5 O2 + Protoporphyrinogen IX => 3 H2O + Protoporphyrin  (cytosol)
   Genes: WP_037059387.1 or WP_037064601.1

57. Ferrochelatase (FCLT), EC 4.99.1.1
   Fe2+ + Protoporphyrin => 2 H+ + Protoheme  (cytosol)
   Genes: WP_037069474.1

58. Oxygen Independent coproporphyrinogen-III oxidase (CPPPGO2), EC 1.3.99.22
   2 S-Adenosyl-L-methionine + Coproporphyrinogen III => 2 CO2 + 2 5'-Deoxyadenosine + 2 L-Methionine + Protoporphyrinogen IX  (cytosol)
   Genes: WP_037065632.1 or WP_037066119.1

59. 5'-deoxyadenosine nuclosidase (5DOAN)
   5'-Deoxyadenosine + H2O => 5'-deoxyribose + Adenine  (cytosol)
   Genes: WP_037065510.1

60. O-Phospho-4-hydroxy-L-threonine:2-oxoglutarate aminotransferase (OHPBAT), EC 2.6.1.52
   L-Glutamate + 2-Oxo-3-hydroxy-4-phosphobutanoate <=> 2-Oxoglutarate + O-Phospho-4-hydroxy-L-threonine  (cytosol)

61. 4-Hydroxy-L-threonine synthase (4HTHRS), EC 4.2.3.1
   H2O + O-Phospho-4-hydroxy-L-threonine => 4-Hydroxy-L-threonine + Phosphate  (cytosol)
   Genes: WP_037060031.1

62. 4-Hydroxy-L-threonine kinase (4HTHRK), EC 2.7.1
   4-Hydroxy-L-threonine + ATP => ADP + H+ + O-Phospho-4-hydroxy-L-threonine  (cytosol)

63. S-adenosylmethione:2-demthylmenaquinole methyltransferase (menaquinone 8) (AMMQLT8), EC 2.1.1.163
   2-Demethylmenaquinol 8 + S-Adenosyl-L-methionine => S-Adenosyl-L-homocysteine + H+ + Menaquinol 8  (cytosol)
   Genes: WP_037064471.1 or WP_037065620.1 or WP_037066969.1

64. 4-amino-2-methyl-5-phosphomethylpyrimidine synthetase (AMPMS)
   5-amino-1-(5-phospho-D-ribosyl)imidazole + H2O => 4-Amino-2-methyl-5-phosphomethylpyrimidine + 2 Formate + 4 H+  (cytosol)
   Genes: WP_037059069.1

65. Phosphomethylpyrimidine kinase (PMPK), EC 2.7.4.7
   4-Amino-2-methyl-5-phosphomethylpyrimidine + ATP => 2-Methyl-4-amino-5-hydroxymethylpyrimidine diphosphate + ADP  (cytosol)
   Genes: WP_037064810.1

66. 4-amino-2-methyl-5-phosphomethylpyrimidine synthetase (AMPMS2)
   5-amino-1-(5-phospho-D-ribosyl)imidazole + H2O + NAD+ => 4-Amino-2-methyl-5-phosphomethylpyrimidine + 2 Formate + 3 H+ + NADH  (cytosol)
   Genes: WP_037059069.1

67. Aspartate 1-decarboxylase (ASP1DC), EC 4.1.1.15
   L-Aspartate + H+ => Beta-Alanine + CO2  (cytosol)
   Genes: WP_037061165.1

68. Pantothenate synthase (PANTS), EC 6.3.2.1
   Beta-Alanine + ATP + (R)-Pantoate => AMP + H+ + (R)-Pantothenate + Diphosphate  (cytosol)
   Genes: WP_037066665.1

69. Pantothenate kinase (PNTK), EC 2.7.1.33
   ATP + (R)-Pantothenate => D-4'-Phosphopantothenate + ADP + H+  (cytosol)
   Genes: WP_037064516.1

70. Phosphopantothenate-cysteine ligase (PPNCL2), EC 6.3.2.5
   D-4'-Phosphopantothenate + CTP + L-Cysteine => N-((R)-4-Phosphopantothenoyl)-L-cysteine + CMP + H+ + Diphosphate  (cytosol)
   Genes: WP_037065601.1

71. Phosphopantothenoylcysteine decarboxylase (PPCDC), EC 4.1.1.36
   N-((R)-4-Phosphopantothenoyl)-L-cysteine + H+ => CO2 + Pantetheine 4'-phosphate  (cytosol)
   Genes: WP_037065601.1

72. Pantetheine-phosphate adenylyltransferase (PTPATi), EC 2.7.7.3
   ATP + H+ + Pantetheine 4'-phosphate => Dephospho-CoA + Diphosphate  (cytosol)
   Genes: WP_037068201.1

73. Dephospho-CoA kinase (DPCOAK), EC 2.7.1.24
   ATP + Dephospho-CoA => ADP + CoA + H+  (cytosol)
   Genes: WP_037064589.1

74. L-aspartate oxidase (ASPO5), EC 1.5.99
   L-Aspartate + Fumarate => H+ + Iminoaspartate + Succinate  (cytosol)
   Genes: WP_037066702.1

75. Quinolinate synthase (QULNS), EC 2.5.1.72
   Dihydroxyacetone phosphate + Iminoaspartate => 2 H2O + Phosphate + Quinolinate  (cytosol)
   Genes: WP_037066701.1

76. Nicotinate-nucleotide diphosphorylase (carboxylating) (NNDPR), EC 2.4.2.19
   2 H+ + 5-Phospho-alpha-D-ribose 1-diphosphate + Quinolinate => CO2 + Nicotinate D-ribonucleotide + Diphosphate  (cytosol)
   Genes: WP_037066705.1

77. Biotin synthase (ala-L producing) (BTS2)
   L-Cysteine + Dethiobiotin => L-Alanine + Biotin + 2 H+  (cytosol)
   Genes: WP_037061876.1

78. Biotin synthase (BTS3r), EC 2.8.1.6
   Dethiobiotin + 2 Sulfur <=> Biotin + Hydrogen sulfide  (cytosol)

79. Biotin synthase (BTS4), EC 2.8.1.6
   S-Adenosyl-L-methionine + Dethiobiotin + Sulfur => Biotin + 5'-Deoxyadenosine + H+ + L-Methionine  (cytosol)
   Genes: WP_037061876.1

80. Cyclic pyranopterin monophosphate synthase (CPMPS), EC 4.1.99.18
   GTP + H2O => Cyclic pyranopterin monophosphate + Diphosphate  (cytosol)
   Genes: WP_037060902.1 and WP_037061696.1

81. Molybdopterin synthase (MPTS)
   Cyclic pyranopterin monophosphate + Cu2+ + 2 MoaD Protein with thiocarboxylate => 5 H+ + 2 MoaD Protein with carboxylate + Molybdopterin  (cytosol)
   Genes: WP_037063785.1 and WP_037063787.1

82. Molybdopterin synthase sulfurylase (MPTSS)
   ATP + H+ + MoaD Protein with carboxylate => MoaD Protein with bound AMP + Diphosphate  (cytosol)

83. MoaD sulfuration (nadh, assumed) (MOADSUx)
   IscS with bound sulfur + MoaD Protein with bound AMP + NADH => AMP + IscS sulfur acceptor protein + MoaD Protein with thiocarboxylate + NAD+  (cytosol)

84. ISC Cysteine desulfuration (ICYSDS)
   L-Cysteine + IscS sulfur acceptor protein => L-Alanine + IscS with bound sulfur  (cytosol)
   Genes: WP_037066377.1

85. Molybdopterin adenylyltransferase (MPTAT), EC 2.7.7.75
   ATP + H+ + Molybdopterin => Adenylated molybdopterin + Diphosphate  (cytosol)
   Genes: WP_037059763.1

86. Bis-molybdenum cofactor synthase (BMOCOS)
   Molybdenum cofactor + Adenylated molybdopterin => AMP + Bis-molybdenum cofactor + Cu2+  (cytosol)
   Genes: WP_037061692.1

87. Bis-molybdopterin guanine dinucleotide synthase (single GDP) (BMOGDS1)
   Bis-molybdenum cofactor + GTP + H+ => Bis-molybdopterin mono-guanine dinucleotide + Diphosphate  (cytosol)
   Genes: WP_037061212.1

88. Bis-molybdopterin guanine dinucleotide synthase (BMOGDS2)
   Bis-molybdopterin mono-guanine dinucleotide + GTP + H+ => Bis-molybdopterin guanine dinucleotide + Diphosphate  (cytosol)
   Genes: WP_037061212.1

89. Molybdenum cofactor synthase (MOCOS)
   2 H+ + Molybdate + Adenylated molybdopterin => AMP + Cu2+ + H2O + Molybdenum cofactor  (cytosol)
   Genes: WP_037061692.1

90. 3,4-Dihydroxy-2-butanone-4-phosphate synthase (DB4PS), EC 4.1.99.12
   D-Ribulose 5-phosphate => 3,4-dihydroxy-2-butanone 4-phosphate + Formate + H+  (cytosol)
   Genes: WP_037059840.1 or WP_051974033.1

91. Riboflavin synthase (RBFSa), EC 2.5.1.78
   4-(1-D-Ribitylamino)-5-aminouracil + 3,4-dihydroxy-2-butanone 4-phosphate => 6,7-Dimethyl-8-(1-D-ribityl)lumazine + 2 H2O + Phosphate  (cytosol)
   Genes: WP_037063706.1

92. Riboflavin synthase (RBFSb), EC 2.5.1.9
   2 6,7-Dimethyl-8-(1-D-ribityl)lumazine => 4-(1-D-Ribitylamino)-5-aminouracil + Riboflavin  (cytosol)
   Genes: WP_037063711.1

93. Riboflavin kinase (RBFK), EC 2.7.1.26
   ATP + Riboflavin => ADP + FMN + H+  (cytosol)
   Genes: WP_037059700.1

94. FMN adenylyltransferase (FMNAT), EC 2.7.7.2
   ATP + FMN + H+ => FAD + Diphosphate  (cytosol)
   Genes: WP_037059700.1

95. FMN reductase (FMNRx), EC 1.5.1.42
   FMN + H+ + NADH => Reduced FMN + NAD+  (cytosol)
   Genes: WP_037058577.1 or WP_037062981.1 or WP_037064868.1

96. FMN reductase (FMNRx2), EC 1.5.1.39
   FMN + H+ + NADPH => Reduced FMN + NADP+  (cytosol)
   Genes: WP_037062981.1 or WP_037064868.1

97. Erythrose 4-phosphate dehydrogenase (E4PD), EC 1.2.1.72
   D-Erythrose 4-phosphate + H2O + NAD+ <=> 4-Phospho-D-erythronate + 2 H+ + NADH  (cytosol)
   Genes: WP_037069293.1

98. Erythronate 4-phosphate (4per) dehydrogenase (PERD), EC 1.1.1.290
   4-Phospho-D-erythronate + NAD+ <=> H+ + NADH + 2-Oxo-3-hydroxy-4-phosphobutanoate  (cytosol)

99. FAD reductase (FADRx), EC 1.5.1.45
   FAD + H+ + NADH => FADH2 + NAD+  (cytosol)
   Genes: WP_037064814.1

100. GDP diphosphokinase (GDPDPK), EC 2.7.6.5
   ATP + GDP => AMP + H+ + Guanosine 3',5'-bis(diphosphate)  (cytosol)
   Genes: WP_037063955.1

101. Guanosine-3',5'-bis(diphosphate) 3'-diphosphatase (PPGPPDP), EC 3.1.7.2
   H2O + Guanosine 3',5'-bis(diphosphate) => GDP + Diphosphate  (cytosol)
   Genes: WP_037061566.1

102. Glutathione hydralase (periplasmic) (GTHRDHpp), EC 3.4.19, 3.4.19.13
   Reduced glutathione + H2O => Cys-Gly + L-Glutamate  (periplasm)
   Genes: WP_037069385.1

103. GTP cyclohydrolase I (GTPCI), EC 3.5.4.16
   GTP + H2O => 2-Amino-4-hydroxy-6-(erythro-1,2,3-trihydroxypropyl)dihydropteridine triphosphate + Formate + H+  (cytosol)
   Genes: WP_037058707.1 or WP_037061665.1 or WP_037062992.1

104. Dihydroneopterin triphosphate pyrophosphatase (DNTPPA), EC 3.6.1.67
   2-Amino-4-hydroxy-6-(erythro-1,2,3-trihydroxypropyl)dihydropteridine triphosphate + H2O => Dihydroneopterin monophosphate + H+ + Diphosphate  (cytosol)
   Genes: WP_037058549.1 or WP_037059358.1 or WP_037063924.1 or WP_037066023.1 or WP_037068046.1

105. Dihydroneopterin monophosphate dephosphorylase (DNMPPA), EC 3.6.1.-
   Dihydroneopterin monophosphate + H2O => Dihydroneopterin + Phosphate  (cytosol)
   Genes: WP_037058549.1 or WP_037061310.1 or WP_037066023.1 or WP_037066398.1 or WP_037068046.1

106. Dihydroneopterin aldolase reversible (DHNPA2r), EC 4.1.2.25
   Dihydroneopterin <=> 6-hydroxymethyl dihydropterin + Glycolaldehyde  (cytosol)
   Genes: WP_037061268.1

107. 6-hydroxymethyl-dihydropterin pyrophosphokinase (HPPK2), EC 2.7.6.3
   6-hydroxymethyl dihydropterin + ATP => 6-hydroxymethyl-dihydropterin pyrophosphate + AMP + H+  (cytosol)
   Genes: WP_037061270.1

108. GTP cyclohydrolase II (25drapp) (GTPCII2), EC 3.5.4.25
   GTP + 3 H2O => 2,5-Diamino-6-(ribosylamino)-4-(3H)-pyrimidinone 5'-phosphate + Formate + 2 H+ + Diphosphate  (cytosol)
   Genes: WP_037059840.1

109. Diaminohydroxyphosphoribosylaminopryrimidine deaminase (25drapp) (DHPPDA2), EC 3.5.4.26
   2,5-Diamino-6-(ribosylamino)-4-(3H)-pyrimidinone 5'-phosphate + H+ + H2O => 5-Amino-6-(5'-phosphoribosylamino)uracil + Ammonium  (cytosol)
   Genes: WP_037063714.1

110. 5-amino-6-(5-phosphoribosylamino)uracil reductase (APRAUR), EC 1.1.1.193
   5-Amino-6-(5'-phosphoribosylamino)uracil + H+ + NADPH => 5-Amino-6-(5'-phosphoribitylamino)uracil + NADP+  (cytosol)
   Genes: WP_037063714.1

111. Pyrimidine phosphatase (PMDPHT), EC 3.1.3.-
   5-Amino-6-(5'-phosphoribitylamino)uracil + H2O => 4-(1-D-Ribitylamino)-5-aminouracil + Phosphate  (cytosol)

112. GTP diphosphokinase (GTPDPK), EC 2.7.6.5
   ATP + GTP => AMP + Guanosine 3'-diphosphate 5'-triphosphate + H+  (cytosol)
   Genes: WP_037063955.1

113. Guanosine 3'-diphosphate 5'-triphosphate 3'-diphosphatase (GDPTPDP), EC 3.1.7.2
   Guanosine 3'-diphosphate 5'-triphosphate + H2O => GTP + Diphosphate  (cytosol)
   Genes: WP_037061566.1

114. Hydroxyethylthiazole kinase (HETZK), EC 2.7.1.50
   4-Methyl-5-(2-hydroxyethyl)-thiazole + ATP => 4-Methyl-5-(2-phosphoethyl)-thiazole + ADP + H+  (cytosol)
   Genes: WP_037064814.1

115. Hydroxymethylpyrimidine kinase (ATP) (HMPK1), EC 2.7.1.49
   4-Amino-5-hydroxymethyl-2-methylpyrimidine + ATP => 4-Amino-2-methyl-5-phosphomethylpyrimidine + ADP + H+  (cytosol)
   Genes: WP_037064638.1 or WP_037064810.1

116. Isochorismate synthase (ICHORS), EC 5.4.4.2
   Chorismate <=> Isochorismate  (cytosol)

117. Lipoyl(octanoyl) transferase (LIPOCT)
   H+ + Octanoyl-ACP (n-C8:0ACP) => Acyl carrier protein + Octanoate (protein bound)  (cytosol)
   Genes: WP_037066302.1

118. Lipoate synthase (LIPOS)
   [4Fe-4S] iron-sulfur cluster + 2 S-Adenosyl-L-methionine + H+ + NAD+ + Octanoate (protein bound) => [2Fe-2S] iron-sulfur cluster + 2 5'-Deoxyadenosine + 2 Fe2+ + Lipoate (protein bound) + 2 L-Methionine + NADH  (cytosol)
   Genes: WP_037061527.1

119. Biotin synthase (BTS5)
   [2Fe-2S] iron-sulfur cluster + S-Adenosyl-L-methionine + Dethiobiotin => [2Fe-1S] desulfurated iron-sulfur cluster + Biotin + 5'-Deoxyadenosine + H+ + L-Methionine  (cytosol)
   Genes: WP_037061876.1

120. SUF [2Fe-2S] regeneration (S2FE2SR)
   [2Fe-1S] desulfurated iron-sulfur cluster + ATP + H2O + SufBCD scaffold complex + SufSE with bound sulfur => ADP + 5 H+ + Phosphate + SufBCD with bound [2Fe-2S] cluster + SufSE sulfur acceptor complex  (cytosol)
   Genes: WP_037062331.1 and WP_037066368.1 and WP_037066370.1 and WP_037066373.1 and WP_037066374.1

121. SUF [2Fe-2S] Synthesis II (S2FE2SS2)
   ATP + FADH2 + 2 Fe2+ + H2O + SufBCD with bound [2Fe-2S] cluster + 2 SufSE with bound sulfur => ADP + FAD + 7 H+ + Phosphate + SufBCD with two bound [2Fe-2S] clusters + 2 SufSE sulfur acceptor complex  (cytosol)

122. SUF [4Fe-4S] Reduction (S4FE4SR)
   FADH2 + 2 H+ + SufBCD with two bound [2Fe-2S] clusters => FAD + SufBCD with bound [4Fe-4S] cluster  (cytosol)
   Genes: WP_037066370.1 and WP_037066373.1 and WP_037066374.1

123. SUF [4Fe-4S] Transfer (S4FE4ST)
   4 H+ + SufBCD with bound [4Fe-4S] cluster => [4Fe-4S] iron-sulfur cluster + SufBCD scaffold complex  (cytosol)
   Genes: WP_037066363.1 and WP_037066370.1 and WP_037066373.1 and WP_037066374.1

124. SUF Cysteine desulfuration (SCYSDS)
   L-Cysteine + SufSE sulfur acceptor complex => L-Alanine + SufSE with bound sulfur  (cytosol)
   Genes: WP_037062331.1 and WP_037066368.1

125. SUF [2Fe-2S] Transfer (S2FE2ST)
   4 H+ + SufBCD with bound [2Fe-2S] cluster => [2Fe-2S] iron-sulfur cluster + SufBCD scaffold complex  (cytosol)
   Genes: WP_037066363.1 and WP_037066370.1 and WP_037066373.1 and WP_037066374.1

126. 3-methyl-2-oxobutanoate hydroxymethyltransferase (MOHMT), EC 2.1.2.11
   3-Methyl-2-oxobutanoate + H2O + 5,10-Methylenetetrahydrofolate => 2-Dehydropantoate + 5,6,7,8-Tetrahydrofolate  (cytosol)
   Genes: WP_037066667.1 or WP_037068448.1

127. 2-dehydropantoate 2-reductase (DPR), EC 1.1.1.169
   2-Dehydropantoate + H+ + NADPH => NADP+ + (R)-Pantoate  (cytosol)
   Genes: WP_037063523.1 or WP_037066175.1

128. NAD diphosphatase (NADDP), EC 3.6.1.9
   H2O + NAD+ => AMP + 2 H+ + NMN  (cytosol)
   Genes: WP_037064268.1 or WP_037065412.1

129. Nicotinamide-nucleotide adenylyltransferase (NMNAT), EC 2.7.7.18
   ATP + H+ + NMN => NAD+ + Diphosphate  (cytosol)
   Genes: WP_037067993.1

130. NAD kinase (NADK), EC 2.7.1.23
   ATP + NAD+ => ADP + H+ + NADP+  (cytosol)
   Genes: WP_037068468.1

131. NAD nucleosidase (NADN), EC 3.5.1.-
   H2O + NAD+ => ADPribose + H+ + Nicotinamide  (cytosol)

132. Nicotinamidase (NNAM), EC 3.5.1.19
   H2O + Nicotinamide => Nicotinate + Ammonium  (cytosol)
   Genes: WP_037061716.1 or WP_037064246.1

133. Nicotinic acid mononucleotide pyrophosphorylase (NAMNPP), EC 6.3.4.21
   ATP + H2O + Nicotinate + 5-Phospho-alpha-D-ribose 1-diphosphate => ADP + Nicotinate D-ribonucleotide + Phosphate + Diphosphate  (cytosol)
   Genes: WP_037062763.1

134. Nmn hydrolysis (NMNR), EC 3.1.3.5
   H2O + NMN => Phosphate + N Ribosylnicotinamide C11H15N2O5  (extracellular space)
   Genes: WP_037069479.1

135. Ribosylnicotinamide kinase (RNMK), EC 2.7.1.22
   ATP + N Ribosylnicotinamide C11H15N2O5 => ADP + H+ + NMN  (cytosol)
   Genes: WP_037061738.1

136. O-succinylbenzoate-CoA synthase (SUCBZS), EC 4.2.1.113
   2-Succinyl-6-hydroxy-2,4-cyclohexadiene-1-carboxylate => H2O + O-Succinylbenzoate  (cytosol)
   Genes: WP_037060077.1

137. O-succinylbenzoate-CoA ligase (SUCBZL), EC 6.2.1.26
   ATP + CoA + O-Succinylbenzoate => AMP + Diphosphate + O-Succinylbenzoyl-CoA  (cytosol)

138. 1,4-dihydroxy-2-napthoyl-CoA synthase (DHNCOAS)
   H+ + O-Succinylbenzoyl-CoA => 1,4-dihydroxy-2-napthoyl-CoA + H2O  (cytosol)

139. 1,4-dihydroxy-2-napthoyl-CoA thioesterase (DHNCOAT)
   1,4-dihydroxy-2-napthoyl-CoA + H2O => CoA + 1,4-Dihydroxy-2-naphthoate + H+  (cytosol)
   Genes: WP_037069209.1

Genes: WP_037060031.1, WP_037065510.1, WP_037063984.1, WP_037069442.1, WP_037063722.1, WP_037064471.1, WP_037065620.1, WP_037066969.1, WP_080725563.1, WP_037059069.1, WP_037063714.1, WP_037061165.1, WP_037066702.1, WP_037061692.1, WP_037061212.1, WP_037061876.1, WP_037059765.1, WP_037060902.1, WP_037061696.1, WP_037058668.1, WP_037065632.1, WP_037066119.1, WP_037059840.1, WP_051974033.1, WP_037062620.1, WP_037066243.1, WP_037061266.1, WP_037064552.1, WP_037069209.1, WP_037061268.1, WP_037058983.1, WP_037059770.1, WP_037059883.1, WP_037062884.1, WP_037058549.1, WP_037061310.1, WP_037066023.1, WP_037066398.1, WP_037068046.1, WP_037059358.1, WP_037063924.1, WP_037064589.1, WP_037063523.1, WP_037066175.1, WP_037068896.1, WP_037059824.1, WP_037069293.1, WP_037064814.1, WP_037066314.1, WP_037069474.1, WP_037059700.1, WP_037058577.1, WP_037062981.1, WP_037064868.1, WP_037063955.1, WP_037061566.1, WP_037059319.1, WP_037069763.1, WP_037066291.1, WP_037069385.1, WP_037065560.1, WP_037058707.1, WP_037061665.1, WP_037062992.1, WP_037059804.1, WP_037059867.1, WP_080725648.1, WP_037064638.1, WP_037064810.1, WP_037061270.1, WP_037066377.1, WP_037066302.1, WP_037061527.1, WP_037058980.1, WP_037064122.1, WP_037061537.1, WP_037066667.1, WP_037068448.1, WP_037059763.1, WP_037063785.1, WP_037063787.1, WP_037064268.1, WP_037065412.1, WP_037068468.1, WP_037062763.1, WP_037067993.1, WP_037069479.1, WP_037061716.1, WP_037064246.1, WP_037066705.1, WP_037065616.1, WP_037066665.1, WP_037059848.1, WP_037064516.1, WP_037063729.1, WP_037065601.1, WP_037059387.1, WP_037064601.1, WP_037068201.1, WP_037066701.1, WP_037063706.1, WP_037063711.1, WP_037061738.1, WP_037062331.1, WP_037066368.1, WP_037066370.1, WP_037066373.1, WP_037066374.1, WP_037066363.1, WP_037066321.1, WP_037069427.1, WP_037060077.1, WP_037059066.1, WP_037059448.1, WP_037059065.1, WP_037064812.1, WP_037061765.1, WP_037061095.1, WP_037064598.1